Cardiolipin Biosynthesis CL(16:1(9Z)/16:0/18:1(9Z)/20:5(5Z,8Z,11Z,14Z,17Z)) (SMP0640438)

Organism: Rattus norvegicus
Category: Metabolite Pathway / Metabolic
Propagated by homology from SMP0209591

Description:
Cardiolipin (CL) is an important component of the inner mitochondrial membrane where it constitutes about 20% of the total lipid composition. It is essential for the optimal function of numerous enzymes that are involved in mitochondrial energy metabolism (Wikipedia). Cardiolipin biosynthesis occurs mainly in the mitochondria, but there also exists an alternative synthesis route for CDP-diacylglycerol that takes place in the endoplasmic reticulum. This second route may supplement this pathway. All membrane-localized enzymes are coloured dark green in the image. First, dihydroxyacetone phosphate (or glycerone phosphate) from glycolysis is used by the cytosolic enzyme glycerol-3-phosphate dehydrogenase [NAD(+)] to synthesize sn-glycerol 3-phosphate. Second, the mitochondrial outer membrane enzyme glycerol-3-phosphate acyltransferase esterifies an acyl-group to the sn-1 position of sn-glycerol 3-phosphate to form 1-acyl-sn-glycerol 3-phosphate (lysophosphatidic acid or LPA). Third, the enzyme 1-acyl-sn-glycerol-3-phosphate acyltransferase converts LPA into phosphatidic acid (PA or 1,2-diacyl-sn-glycerol 3-phosphate) by esterifying an acyl-group to the sn-2 position of the glycerol backbone. PA is then transferred to the inner mitochondrial membrane to continue cardiolipin synthesis. Fourth, magnesium-dependent phosphatidate cytidylyltransferase catalyzes the conversion of PA into CDP-diacylglycerol. Fifth, CDP-diacylglycerol--glycerol-3-phosphate 3-phosphatidyltransferase synthesizes phosphatidylglycerophosphate (PGP). Sixth, phosphatidylglycerophosphatase and protein-tyrosine phosphatase dephosphorylates PGP to form phosphatidylglycerol (PG). Last, cardiolipin synthase catalyzes the synthesis of cardiolipin by transferring a phosphatidyl group from a second CDP-diacylglycerol to PG. It requires a divalent metal cation cofactor.

References:
PMID 15057822, PMID 22673903, PMID 15489334, PMID 15632090